AGORA2 Clostridium indolis DSM 755: Pentose and glucuronate interconversions
Organism: Clostridium indolis DSM 755
20 reactions and 46 genes.

1. arabinose-5-phosphate isomerase, EC 5.3.1.13
   D-ribulose 5-phosphate(2-) <-> D-Arabinose 5-phosphate  (cytosol)
   Genes: g.209340.CDS.2835

2. ATP:D-arabinose 5-phosphotransferase
   D-Arabinose + ATP <-> ADP + D-Arabinose 5-phosphate + H+  (cytosol)
   Genes: g.209340.CDS.1412

3. L-arabinitol:NADP oxidoreductase, EC 1.1.1.21
   L-arabinitol + NADP+ <-> L-arabinose + H+ + NADPH  (cytosol)
   Genes: g.209340.CDS.2724

4. L-arabinose isomerase, EC 5.3.1.4
   L-arabinose <-> L-Ribulose  (cytosol)
   Genes: g.209340.CDS.2415 or (g.209340.CDS.1963 or g.209340.CDS.5357 or g.209340.CDS.2757 or g.209340.CDS.756 or g.209340.CDS.438 or g.209340.CDS.3204 or g.209340.CDS.3572 or g.209340.CDS.468 or g.209340.CDS.367 or g.209340.CDS.5813 or g.209340.CDS.389)

5. altronate hydrolase, EC 4.2.1.7
   D-Altronate -> 2-Dehydro-3-deoxy-D-gluconate + H2O  (cytosol)
   Genes: g.209340.CDS.5954 or g.209340.CDS.1252 or g.209340.CDS.5976 or g.209340.CDS.449 or g.209340.CDS.1366

6. 2-dehydro-3-deoxygluconokinase, EC 2.7.1.178, 2.7.1.45
   2-Dehydro-3-deoxy-D-gluconate + ATP -> 2-Dehydro-3-deoxy-D-gluconate 6-phosphate + ADP + H+  (cytosol)
   Genes: g.209340.CDS.5193 or g.209340.CDS.5509

7. D ribose aldose ketose isomerase
   D-ribose <-> D-ribulose  (cytosol)
   Genes: g.209340.CDS.2115

8. glucuronate isomerase (D-glucuronate), EC 5.3.1.12
   D-glucuronate <-> D-Fructuronate  (cytosol)
   Genes: g.209340.CDS.5536 or g.209340.CDS.5945

9. Mannonate oxidoreductase, EC 1.1.1.57
   D-Mannonate + NAD+ <-> D-Fructuronate + H+ + NADH  (cytosol)
   Genes: g.209340.CDS.5570 or g.209340.CDS.3340

10. glucuronate isomerase (D-galacturonate), EC 5.3.1.12
   D-Galacturonate <-> D-Tagaturonate  (cytosol)
   Genes: g.209340.CDS.5945 or g.209340.CDS.5536

11. tagaturonate reductase, EC 1.1.1.58
   D-Altronate + NAD+ <-> H+ + NADH + D-Tagaturonate  (cytosol)
   Genes: g.209340.CDS.762

12. lacaldehyde reductase (R-propane-1,2-diol forming), EC 1.1.1.77
   H+ + (R)-lactaldehyde + NADH <-> (R)-propane-1,2-diol + NAD+  (cytosol)
   Genes: g.209340.CDS.4499

13. D-mannonate hydrolyase, EC 4.2.1.8
   D-Mannonate -> 2-Dehydro-3-deoxy-D-gluconate + H2O  (cytosol)
   Genes: g.209340.CDS.4657 or g.209340.CDS.256 or g.209340.CDS.821 or g.209340.CDS.3214 or g.209340.CDS.5691

14. L-ribulose-5-phosphate 3-epimerase, EC 5.1.3.22, 5.-.-.-
   L-Ribulose 5-phosphate <-> L-Xylulose 5-phosphate  (cytosol)
   Genes: g.209340.CDS.4973

15. L-ribulose-phosphate 4-epimerase, EC 5.1.3.4
   L-Ribulose 5-phosphate <-> D-xylulose 5-phosphate(2-)  (cytosol)
   Genes: g.209340.CDS.4786 or g.209340.CDS.2113 or g.209340.CDS.4651

16. Rhamnulokinase, EC 2.7.1.5
   ATP + L-xylulose <-> ADP + H+ + L-Xylulose 1-phosphate  (cytosol)
   Genes: g.209340.CDS.575 or g.209340.CDS.5728

17. UDPglucoseNAD+ oxidoreductase, EC 1.1.1.22
   H2O + 2 NAD+ + UDPglucose <-> 3 H+ + 2 NADH + UDP-D-glucuronate  (cytosol)
   Genes: g.209340.CDS.2689 or g.209340.CDS.3697

18. xylose isomerase, EC 5.3.1.5
   aldehydo-D-xylose <-> D-xylulose  (cytosol)
   Genes: g.209340.CDS.2234 or g.209340.CDS.1439 or g.209340.CDS.3178

19. 3-Dehydro-L-gulonate:NAD+ 2-oxidoreductase, EC 1.1.1.130
   3-dehydro-L-gulonate + NADP+ <-> (4R,5S)-4,5,6-trihydroxy-2,3-dioxohexanoate + H+ + NADPH  (cytosol)
   Genes: g.209340.CDS.3469 or g.209340.CDS.3469

20. 2,3 dioxo-L-gulonate reductase, EC 1.1.1.-
   (4R,5S)-4,5,6-trihydroxy-2,3-dioxohexanoate + H+ + NADH -> 3-dehydro-L-gulonate + NAD+  (cytosol)
   Genes: g.209340.CDS.3469 or g.209340.CDS.3469

Genes: g.209340.CDS.3469, g.209340.CDS.2835, g.209340.CDS.2724, g.209340.CDS.5954, g.209340.CDS.1252, g.209340.CDS.5976, g.209340.CDS.449, g.209340.CDS.1366, g.209340.CDS.1412, g.209340.CDS.2415, g.209340.CDS.1963, g.209340.CDS.5357, g.209340.CDS.2757, g.209340.CDS.756, g.209340.CDS.438, g.209340.CDS.3204, g.209340.CDS.3572, g.209340.CDS.468, g.209340.CDS.367, g.209340.CDS.5813, g.209340.CDS.389, g.209340.CDS.5193, g.209340.CDS.5509, g.209340.CDS.2115, g.209340.CDS.5536, g.209340.CDS.5945, g.209340.CDS.4499, g.209340.CDS.5570, g.209340.CDS.3340, g.209340.CDS.4657, g.209340.CDS.256, g.209340.CDS.821, g.209340.CDS.3214, g.209340.CDS.5691, g.209340.CDS.4973, g.209340.CDS.4786, g.209340.CDS.2113, g.209340.CDS.4651, g.209340.CDS.575, g.209340.CDS.5728, g.209340.CDS.762, g.209340.CDS.2689, g.209340.CDS.3697, g.209340.CDS.2234, g.209340.CDS.1439, g.209340.CDS.3178